One subsystem of AGORA2 Bacteroides vulgatus ATCC 8482, a genome-scale metabolic model of Bacteroides vulgatus ATCC 8482, version 2.01: 9 reactions and 16 genes.

reaction | equation | compartment | EC | gene rule | PMID
anthranilate synthase | chorismate + L-glutamine -> anthranilate + L-glutamate + H+ + Pyruvate | cytosol | 4.1.3.27 | 435590.9.4199_1.peg or 435590.9.4200_2.peg | -
anthranilate phosphoribosyltransferase | anthranilate + 5-Phospho-alpha-D-ribose 1-diphosphate -> Diphosphate + N-(5-Phospho-D-ribosyl)anthranilate | cytosol | 2.4.2.18 | 435590.9.4201_5.peg | -
phosphoribosylanthranilate isomerase | N-(5-Phospho-D-ribosyl)anthranilate <-> 1-(2-Carboxyphenylamino)-1-deoxy-D-ribulose 5-phosphate | cytosol | 5.3.1.24 | 435590.9.4203_6.peg | -
indole-3-glycerol-phosphate synthase | 1-(2-Carboxyphenylamino)-1-deoxy-D-ribulose 5-phosphate + H+ -> C-(3-Indolyl)-glycerol 3-phosphate + CO2 + H2O | cytosol | 4.1.1.48 | 435590.9.4202_9.peg | -
tryptophan synthase (indoleglycerol phosphate) | C-(3-Indolyl)-glycerol 3-phosphate + L-serine -> Glyceraldehyde 3-phosphate + H2O + L-tryptophan | cytosol | 4.2.1.20 | 435590.9.2519_12.peg or 435590.9.4198_11.peg or 435590.9.4204_10.peg | -
tryptophan transaminase | 2-Oxoglutarate + L-tryptophan <-> L-glutamate + Indolepyruvate | cytosol | 2.6.1.27 | 435590.9.peg.910 or 435590.9.peg.2440 | -
tryptophan synthase (indoleglycerol phosphate) | C-(3-Indolyl)-glycerol 3-phosphate -> Glyceraldehyde 3-phosphate + Indole | cytosol | 4.1.2.8, 4.2.1.20 | 435590.12.peg.741 or 435590.12.peg.2597 or (435590.12.peg.4360 and 435590.12.peg.4366) or 435590.12.peg.741 | -
tryptophan synthase (indole) | Indole + L-serine -> H2O + L-tryptophan | cytosol | 4.2.1.122, 4.2.1.20 | 435590.12.peg.741 or 435590.12.peg.2597 or (435590.12.peg.4360 and 435590.12.peg.4366) or 435590.12.peg.741 | -
anthranilate synthase 2 | chorismate + Ammonium -> anthranilate + H2O + H+ + Pyruvate | cytosol | 4.1.3.27 | 435590.12.peg.4361 and 435590.12.peg.4362 | -

Genes: 435590.9.4201_5.peg, 435590.9.4199_1.peg, 435590.9.4200_2.peg, 435590.12.peg.4361, 435590.12.peg.4362, 435590.9.4202_9.peg, 435590.9.4203_6.peg, 435590.9.2519_12.peg, 435590.9.4198_11.peg, 435590.9.4204_10.peg, 435590.12.peg.741, 435590.12.peg.2597, 435590.12.peg.4360, 435590.12.peg.4366, 435590.9.peg.910, 435590.9.peg.2440

Subsystem: Tryptophan metabolism